Pathway: Nitrogen cycle - Brucella abortus S19
KEGG pathway bmc01310
Organism: Brucella abortus S19 (Prokaryotes > Bacteria > Alphaproteobacteria > Brucella)
Projected from a reference pathway through KEGG orthologs, so not all of it need apply to this organism.
Class: Pathway map

[Denitrification, nitrate => nitrogen (module M00529, complete in this genome)]
1) Nitrate => Nitrite. Nitrite + Acceptor + H2O <=> Nitrate + Reduced acceptor (R00798, EC 1.7.99.-). Catalysed by nitrate reductase / nitrite oxidoreductase, alpha subunit: BAbS19_II08330; nitrate reductase / nitrite oxidoreductase, beta subunit: BAbS19_II08340; nitrate reductase gamma subunit: BAbS19_II08360.
2) Nitrite => Nitric oxide. Nitric oxide + H2O + Ferricytochrome c <=> Nitrite + Ferrocytochrome c + H+ (R00783, EC 1.7.2.1). Catalysed by nitrite reductase (NO-forming): BAbS19_II08720. Alternatively: Nitric oxide + H2O + Oxidized azurin <=> Nitrite + Reduced azurin + H+ (R00785, EC 1.7.2.1). Catalysed by nitrite reductase (NO-forming): BAbS19_II08720.
3) Nitric oxide => Nitrous oxide. 2 Nitric oxide + 2 Ferrocytochrome c + 2 H+ <=> Nitrous oxide + 2 Ferricytochrome c + H2O (R00294, EC 1.7.2.5). Catalysed by nitric oxide reductase subunit C: BAbS19_II08840; nitric oxide reductase subunit B: BAbS19_II08830.
4) Nitrous oxide => Nitrogen. Nitrogen + 2 Ferricytochrome c + H2O <=> Nitrous oxide + 2 Ferrocytochrome c + 2 H+ (R02804, EC 1.7.2.4). Catalysed by nitrous-oxide reductase: BAbS19_II08570.

[Further reactions]
Nitrate => Nitrite. Nitrate + Hydroquinone <=> Nitrite + Quinone + H2O (R09497, EC 1.7.5.1). Catalysed by nitrate reductase / nitrite oxidoreductase, alpha subunit: BAbS19_II08330; nitrate reductase / nitrite oxidoreductase, beta subunit: BAbS19_II08340; nitrate reductase gamma subunit: BAbS19_II08360.

[Modules complete in this genome]
Denitrification, nitrate => nitrogen (M00529)
